Pyruvate metabolism in Cronobacter sakazakii
Subsystem of 28141.1048 (emmamglass/ProbioticsAndWomensHealth), a genome-scale metabolic model of Cronobacter sakazakii. It holds 19 reactions and 32 genes.
The model file names no subsystems; reactions are grouped by the subsystem or pathway that their identifiers have in BiGG, VMH, KEGG or MetaCyc, so a group may be only a fragment of its pathway.
Gene identifiers with a prefix, such as csj:CSK29544_03653, appear to be sequence matches in KEGG and can belong to other species.

1. D-Lactaldehyde Dehydrogenase (rxn33207_c), EC 1.1.1.21, 1.1.1.78, 1.1.1.79
   D-Lactaldehyde + NAD ⇌ 2-Oxopropanal + NADH + H+  (cytosol)
   Genes: csj:CSK29544_03653

2. Aldehyde Dehydrogenase (rxn38862_c), EC 1.2.1.22, 1.2.1.23, 1.2.1.3
   H2O + NAD + 2-Oxopropanal ⇌ NADH + Pyruvate + 2 H+  (cytosol)
   Genes: csj:CSK29544_02961

3. Pyruvate:Ubiquinone Oxidoreductase (rxn02253_c), EC 1.2.5.1
   Ferricytochrome b1 + H2O + Pyruvate ⇌ Ferrocytochrome b1 + Acetate + CO2 + 2 H+  (cytosol)
   Genes: esa:ESA_02466 or csj:CSK29544_01882

4. ATP:acetate adenylyltransferase (rxn32413_c), EC 6.2.1.1
   ATP + Acetate → Acetyl adenylate + PPi  (cytosol)
   Genes: lok:Loa_02491 or hyb:Q5W_03760 or csz:CSSP291_00555

5. Acetyl Adenylate:Coa Acetyltransferase (rxn33484_c), EC 6.2.1.1
   CoA + Acetyl adenylate ⇌ AMP + Acetyl-CoA + H+  (cytosol)
   Genes: lok:Loa_02491 or hyb:Q5W_03760 or csz:CSSP291_00555

6. Pyruvate Formate Lyase (rxn34258_c), EC 2.3.1.54
   CoA + Pyruvate ⇌ Acetyl-CoA + Formate  (cytosol)
   Genes: pds:CAY62_10190 or csj:CSK29544_02882 or esa:ESA_02441

7. Malate Synthase (rxn34244_c), EC 2.3.3.9, 4.1.3.2
   H2O + Acetyl-CoA + Glyoxalate → CoA + H+ + L-Malate  (cytosol)
   Genes: csj:CSK29544_01334

8. 'malic' enzyme (rxn37872_c), EC 1.1.1.38, 1.1.1.39
   NAD + L-Malate ⇌ NADH + CO2 + Pyruvate  (cytosol)
   Genes: csz:CSSP291_14205

9. L-Lactate Dehydrogenase (Ferricytochrome) (rxn35452_c), EC 1.1.2.3
   2 Cytochrome c3+ + L-Lactate ⇌ 2 Cytochrome c2+ + Pyruvate + 2 H+  (cytosol)
   Genes: csz:CSSP291_17750

10. NTP:pyruvate O2-phosphotransferase (rxn01667_c), EC 2.7.1.40
   NTP + Pyruvate ⇌ NDP + Phosphoenolpyruvate + H+  (cytosol)
   Genes: esa:ESA_01387 or esa:ESA_02086

11. Phosphoenolpyruvate Carboxylase (rxn32421_c), EC 4.1.1.31
   H2O + CO2 + Phosphoenolpyruvate ⇌ Phosphate + Oxaloacetate + H+  (cytosol)
   Genes: csj:CSK29544_00762

12. (S)-Malate:(acceptor) oxidoreductase (rxn00935_c), EC 1.1.5.4
   FAD + L-Malate ⇌ Oxaloacetate + FADH2  (cytosol)
   Genes: csk:ES15_3733

13. ATP:pyruvate, water phosphotransferase (rxn33266_c), EC 2.7.9.2
   H2O + ATP + Pyruvate → Phosphate + AMP + Phosphoenolpyruvate + 3 H+  (cytosol)
   Genes: psts:E05_12450 or csk:ES15_2257

14. D-Lactate Dehydrogenase (rxn34235_c), EC 1.1.1.28
   NAD + D-Lactate ⇌ NADH + Pyruvate + H+  (cytosol)
   Genes: esa:ESA_01687 or csj:CSK29544_02429

15. Malate Dehydrogenase (Oxaloacetate Decarboxylating) (Nadp+) (rxn27983_c), EC 1.1.1.40
   NADP + L-Malate ⇌ NADPH + CO2 + Pyruvate  (cytosol)
   Genes: csj:CSK29544_02002

16. (R)-S-Lactoylglutathione methylglyoxal-lyase (isomerizing) (rxn38132_c), EC 4.4.1.5
   (R)-S-Lactoylglutathione ⇌ GSH + 2-Oxopropanal  (cytosol)
   Genes: esa:ESA_02011 or mmed:Mame_04769

17. Glyoxalase Ii (rxn33079_c), EC 3.1.2.6
   (R)-S-Lactoylglutathione + H2O ⇌ D-Lactate + GSH + H+  (cytosol)
   Genes: roc:HF520_14930 or moi:MOVS_04990 or luo:HHL09_24445 or csj:CSK29544_00060 or csj:CSK29544_03723 or srg:XF24_00487

18. Acylphosphatase (rxn34196_c), EC 3.6.1.7
   Acetylphosphate + H2O → Phosphate + Acetate + H+  (cytosol)
   Genes: pecq:AD017_30410 or csk:ES15_2479

19. (S)-lactaldehyde:NAD+ oxidoreductase (rxn30087_c), EC 1.2.1.-, 1.2.1.21, 1.2.1.22
   L-Lactaldehyde + H2O + NAD ⇌ NADH + 2 H+ + L-Lactate  (cytosol)
   Genes: csj:CSK29544_02961